iCre1355_mixo (pramotec/GSMN_chlamy): Pantothenate and CoA biosynthesis
Organism: Chlamydomonas reinhardtii
22 reactions and 19 genes.

- 2-Dehydropantoate <=> 3-Methyl-2-oxobutanoate + Formaldehyde in the cytosol. 2-dehydropantoate formaldehyde-lyase (3-methyl-2-oxobutanoate-forming) (EC 2.1.2.11, 4.1.2.12), encoded by Cre12.g508550.t1.1.
- CoA + Apo-[acyl-carrier-protein] <=> Adenosine 3',5'-bisphosphate + acyl carrier protein in the cytosol. CoA:apo-[acyl-carrier-protein] pantetheinephosphotransferase, cytosol (EC 2.7.8.7), encoded by (Cre01.g018500.t1.1 or Cre07.g323750.t1.1) and Cre13.g577100.t1.2.
- CoA + Apo-[acyl-carrier-protein] <=> Adenosine 3',5'-bisphosphate + acyl carrier protein in the chloroplast. CoA:apo-[acyl-carrier-protein] pantetheinephosphotransferase, chloroplast (EC 2.7.8.7), encoded by (Cre01.g018500.t1.1 or Cre07.g323750.t1.1) and Cre13.g577100.t1.2.
- (R)-Pantoate + NADP+ <=> 2-Dehydropantoate + NADPH + H+ in the mitochondria. Pantoate:NADP+ 2-oxidoreductase, mitochondria, encoded by Cre03.g163350.t1.2.
- (R)-Pantoate + NADP+ <=> 2-Dehydropantoate + NADPH + H+ in the nucleus. Pantoate:NADP+ 2-oxidoreductase, nucleus (EC 1.1.1.169), encoded by Cre03.g163350.t1.2.
- CoA + Apo-[acyl-carrier-protein] <=> Adenosine 3',5'-bisphosphate + acyl carrier protein in the mitochondria. CoA:apo-[acyl-carrier-protein] pantetheinephosphotransferase, mitochondria, encoded by (Cre01.g018500.t1.1 or Cre07.g323750.t1.1) and Cre13.g577100.t1.2.
- ATP + N-((R)-pantothenoyl)-L-cysteine => ADP + N-((R)-4-Phosphopantothenoyl)-L-cysteine + H+ in the cytosol. ATP:pantothenoyl-L-cysteine 4'-phosphotransferase (EC 2.7.1.33), encoded by Cre13.g572500.t1.2 or Cre13.g591400.t1.1.
- N-((R)-4-Phosphopantothenoyl)-L-cysteine + H+ => Pantetheine 4'-phosphate + CO2 in the cytosol. L-cysteine carboxy-lyase, encoded by Cre10.g423450.t1.2.
- ATP + Pantetheine 4'-phosphate + 2 H+ <=> Diphosphate + Dephospho-CoA in the cytosol. ATP:pantetheine-4'-phosphate adenylyltransferase (EC 2.7.7.3), encoded by Cre13.g590550.t1.1.
- ATP + Dephospho-CoA => ADP + CoA + H+ in the cytosol. ATP:dephospho-CoA 3'-phosphotransferase, encoded by Cre10.g436150.t1.1 or Cre13.g586250.t1.2.
- ATP + Pantetheine => ADP + Pantetheine 4'-phosphate + H+ in the cytosol. ATP:pantetheine 4'-phosphotransferase (EC 2.7.1.33, 2.7.1.34), encoded by Cre13.g572500.t1.2 or Cre13.g591400.t1.1.
- ATP + (R)-Pantothenate => ADP + D-4'-Phosphopantothenate + H+ in the cytosol. ATP:pantothenate 4'-phosphotransferase, encoded by Cre13.g572500.t1.2 or Cre13.g591400.t1.1.
- ATP + D-4'-Phosphopantothenate + L-Cysteine => AMP + Diphosphate + N-((R)-4-Phosphopantothenoyl)-L-cysteine + H+ in the cytosol. 4'-Phosphopantothenate:L-cysteine ligase, encoded by Cre01.g048050.t1.2.
- CTP + D-4'-Phosphopantothenate + L-Cysteine => CMP + Diphosphate + N-((R)-4-Phosphopantothenoyl)-L-cysteine + H+ in the cytosol. 4'-Phosphopantothenate:L-cysteine ligase (CTP), encoded by Cre01.g048050.t1.2.
- ATP + (R)-Pantoate + beta-Alanine => AMP + Diphosphate + (R)-Pantothenate + 3 H+ in the mitochondria. Pantoate:beta-alanine ligase (AMP-forming) (EC 6.3.2.1), encoded by Cre02.g090150.t1.2.
- 2 Pyruvate + H+ => (S)-2-Acetolactate + CO2 in the chloroplast. pyruvate:pyruvate acetaldehydetransferase (decarboxylating), chloroplast (EC 2.2.1.6), encoded by Cre01.g055453.t1.1 and Cre09.g386758.t1.1.
- (S)-2-Acetolactate + NADPH + H+ => (R)-2,3-Dihydroxy-3-methylbutanoate + NADP+ in the chloroplast. 2,3-Dihydroxy-3-methylbutanoate:NADP+ oxidoreductase (isomerizing), chloroplast (EC 1.1.1.383, 1.1.1.86), encoded by Cre10.g434750.t1.2.
- 2 Pyruvate + H+ => (S)-2-Acetolactate + CO2 in the mitochondria. pyruvate:pyruvate acetaldehydetransferase (decarboxylating), mitochondria, encoded by Cre01.g055453.t1.1 and Cre09.g386758.t1.1.
- (S)-2-Acetolactate + NADPH + H+ => (R)-2,3-Dihydroxy-3-methylbutanoate + NADP+ in the mitochondria. 2,3-Dihydroxy-3-methylbutanoate:NADP+ oxidoreductase (isomerizing), mitochondria, encoded by Cre10.g434750.t1.2.
- (R)-2,3-Dihydroxy-3-methylbutanoate => 3-Methyl-2-oxobutanoate + H2O in the mitochondria. 2,3-Dihydroxy-3-methylbutanoate hydro-lyase, encoded by Cre03.g206600.t1.2.
- 3-Methyl-2-oxobutanoate + L-Glutamate <=> L-Valine + 2-Oxoglutarate in the mitochondria. branched-chain-amino-acid transaminase, valine forming, mitochondria, encoded by Cre10.g458050.t1.2 or Cre05.g245900.t1.2.
- 5,10-Methylenetetrahydrofolate + 3-Methyl-2-oxobutanoate + H2O => 5,6,7,8-Tetrahydrofolate + 2-Dehydropantoate in the mitochondria. 5,10-Methylenetetrahydrofolate:3-methyl-2-oxobutanoate hydroxymethyltransferase (EC 2.1.2.11), encoded by Cre12.g508550.t1.1.